One subsystem of Lactobacillus delbrueckii subsp. bulgaricus ATCC BAA-365 (Tjmoutinho/Lactobacillus), a genome-scale metabolic model of Lactobacillus delbrueckii subsp. bulgaricus: 6 reactions and 1 gene.
The model file names no subsystems; reactions are grouped by the subsystem or pathway that their identifiers have in BiGG, VMH, KEGG or MetaCyc, so a group may be only a fragment of its pathway.

- 4-Coumaroyl-CoA + Pelargonin ⇌ CoA + Pelargonidin 3-O-beta-D-glucoside 5-O-(6-coumaroyl-beta-D-glucoside) in the cytosol. hydroxycinnamoyl-CoA:anthocyanidin 3,5-diglucoside 5-O-glucoside-6'''-O-hydroxycinnamoyltransferase (EC 2.3.1.153), encoded by 321956_._7_._peg_._303.
- Caffeoyl-CoA + Cyanin ⇌ CoA + Cyanidin 3-glucoside 5-caffeoylglucoside in the cytosol. hydroxycinnamoyl-CoA:anthocyanidin 3,5-diglucoside 5-O-glucoside-6'''-O-hydroxycinnamoyltransferase (EC 2.3.1.153), encoded by 321956_._7_._peg_._303.
- Caffeoyl-CoA + Delphin ⇌ CoA + Delphinidin 3-glucoside 5-caffoyl-glucoside in the cytosol. hydroxycinnamoyl-CoA:anthocyanidin 3,5-diglucoside 5-O-glucoside-6'''-O-hydroxycinnamoyltransferase (EC 2.3.1.153), encoded by 321956_._7_._peg_._303.
- 4-Coumaroyl-CoA + Delphin ⇌ CoA + Delphinidin 3-O-beta-D-glucoside 5-O-(6-coumaroyl-beta-D-glucoside) in the cytosol. hydroxycinnamoyl-CoA:anthocyanidin 3,5-diglucoside 5-O-glucoside-6'''-O-hydroxycinnamoyltransferase (EC 2.3.1.153), encoded by 321956_._7_._peg_._303.
- Caffeoyl-CoA + Pelargonin ⇌ CoA + Pelargonidin 3-glucoside 5-caffeoylglucoside in the cytosol. hydroxycinnamoyl-CoA:anthocyanidin 3,5-diglucoside 5-O-glucoside-6'''-O-hydroxycinnamoyltransferase (EC 2.3.1.153), encoded by 321956_._7_._peg_._303.
- 4-Coumaroyl-CoA + Cyanin ⇌ CoA + Cyanidin 3-O-beta-D-glucoside 5-O-(6-coumaroyl-beta-D-glucoside) in the cytosol. hydroxycinnamoyl-CoA:anthocyanidin 3,5-diglucoside 5-O-glucoside-6'''-O-hydroxycinnamoyltransferase (EC 2.3.1.153), encoded by 321956_._7_._peg_._303.

Subsystem: Anthocyanin biosynthesis